Arthrobacter_sp__Leaf145_SEED_model (roschlec/phdproject): Glycine, serine and threonine metabolism
Organism: Arthrobacter sp. Leaf145
32 reactions and 64 genes.
The model file names no subsystems; reactions are grouped by the subsystem or pathway that their identifiers have in BiGG, VMH, KEGG or MetaCyc, so a group may be only a fragment of its pathway.

1. ATP:L-aspartate 4-phosphotransferase (rxn00337_c0), EC 2.7.2.4
   ATP + L-Aspartate ⇌ ADP + 4-Phospho-L-aspartate  (cytosol_0)
   Genes: fig|1736274.4.peg.3673 or fig|1736274.4.peg.4172

2. L-Aspartate-4-semialdehyde:NADP+ oxidoreductase (phosphorylating) (rxn01643_c0), EC 1.2.1.11
   NADPH + H+ + 4-Phospho-L-aspartate → NADP + Phosphate + L-Aspartate4-semialdehyde  (cytosol_0)
   Genes: fig|1736274.4.peg.354 or fig|1736274.4.peg.354

3. L-Homoserine:NAD+ oxidoreductase (rxn01301_c0), EC 1.1.1.3
   NAD + L-Homoserine ⇌ NADH + H+ + L-Aspartate4-semialdehyde  (cytosol_0)
   Genes: (fig|1736274.4.peg.761 or fig|1736274.4.peg.3892 or fig|1736274.4.peg.3169) or (fig|1736274.4.peg.761 or fig|1736274.4.peg.3892 or fig|1736274.4.peg.3169)

4. L-Homoserine:NADP+ oxidoreductase (rxn01302_c0), EC 1.1.1.3
   NADP + L-Homoserine ⇌ NADPH + H+ + L-Aspartate4-semialdehyde  (cytosol_0)
   Genes: (fig|1736274.4.peg.3169 or fig|1736274.4.peg.3892 or fig|1736274.4.peg.761) or (fig|1736274.4.peg.3892 or fig|1736274.4.peg.761 or fig|1736274.4.peg.3169)

5. Sarcosine:oxygen oxidoreductase (demethylating) (rxn00433_c0), EC 1.5.3.1
   H2O + O2 + Sarcosine → H2O2 + Glycine + Formaldehyde  (cytosol_0)
   Genes: fig|1736274.4.peg.2056 and fig|1736274.4.peg.2058

6. 5,10-Methylenetetrahydrofolate:glycine hydroxymethyltransferase (rxn00692_c0), EC 2.1.2.1
   H2O + Glycine + 5-10-Methylenetetrahydrofolate ⇌ L-Serine + Tetrahydrofolate  (cytosol_0)
   Genes: fig|1736274.4.peg.2059 or fig|1736274.4.peg.1478 or fig|1736274.4.peg.2267

7. L-serine ammonia-lyase (rxn00165_c0), EC 4.2.1.13, 4.3.1.17, 4.3.1.19
   L-Serine → NH3 + Pyruvate  (cytosol_0)
   Genes: (fig|1736274.4.peg.2054 or fig|1736274.4.peg.1479 or fig|1736274.4.peg.3246 or fig|1736274.4.peg.2755) or (fig|1736274.4.peg.1480 and fig|1736274.4.peg.1480)

8. L-Serine:pyruvate aminotransferase (rxn00422_c0), EC 2.6.1.51
   Pyruvate + L-Serine ⇌ L-Alanine + Hydroxypyruvate  (cytosol_0)
   Genes: fig|1736274.4.peg.1114 and fig|1736274.4.peg.1114

9. L serine hydro lyase adding hydrogen sulfide L cysteine forming (rxn05909_c0), EC 4.2.1.22
   L-Serine + H+ + H2S ⇌ H2O + L-Cysteine  (cytosol_0)
   Genes: fig|1736274.4.peg.311

10. L serine hydro lyase adding 1 C indol 3 ylglycerol 3 phosphate L tryptophan and glyceraldehyde 3 phosphate forming (rxn01964_c0), EC 4.2.1.20
   L-Serine + Indoleglycerol phosphate → H2O + L-Tryptophan + Glyceraldehyde3-phosphate  (cytosol_0)
   Genes: (fig|1736274.4.peg.3980 and fig|1736274.4.peg.3981) or fig|1736274.4.peg.601

11. S aminomethyldihydrolipoylprotein 6S tetrahydrofolate aminomethyltransferase ammonia forming (rxn06600_c0), EC 2.1.2.10
   Tetrahydrofolate + S-Aminomethyldihydrolipoylprotein → NH3 + 5-10-Methylenetetrahydrofolate + Dihydrolipolprotein  (cytosol_0)
   Genes: ((fig|1736274.4.peg.1476 or fig|1736274.4.peg.2631) and (fig|1736274.4.peg.1477 or fig|1736274.4.peg.2632 or fig|1736274.4.peg.4131)) or fig|1736274.4.peg.2235

12. dihydrolipoylprotein:NAD+ oxidoreductase (rxn06493_c0), EC 1.8.1.4
   NAD + Dihydrolipolprotein ⇌ NADH + H+ + Lipoylprotein  (cytosol_0)
   Genes: fig|1736274.4.peg.2472 or ((fig|1736274.4.peg.2630 or fig|1736274.4.peg.1475) and (fig|1736274.4.peg.1477 or fig|1736274.4.peg.2632 or fig|1736274.4.peg.4131)) or unknown genes and (fig|1736274.4.peg.2632 or fig|1736274.4.peg.1477 or fig|1736274.4.peg.4131))

13. glycine lipoylprotein oxidoreductase decarboxylating and acceptor aminomethylating (rxn06377_c0), EC 1.4.4.2
   Glycine + H+ + Lipoylprotein → CO2 + S-Aminomethyldihydrolipoylprotein  (cytosol_0)
   Genes: fig|1736274.4.peg.2630 or fig|1736274.4.peg.1475

14. glycine oxygen oxidoreductase deaminating (rxn00269_c0), EC 1.4.3.19, 1.4.3.2, 1.4.3.3
   H2O + O2 + Glycine → NH3 + H2O2 + Glyoxalate  (cytosol_0)
   Genes: fig|1736274.4.peg.585

15. L-Arginine:glycine amidinotransferase (rxn00404_c0), EC 2.1.4.1
   Glycine + L-Arginine ⇌ Ornithine + Glycocyamine  (cytosol_0)
   Genes: fig|1736274.4.peg.2848

16. L threonine acetaldehyde lyase glycine forming (rxn00541_c0), EC 4.1.2.5
   L-Threonine ⇌ Glycine + Acetaldehyde  (cytosol_0)
   Genes: fig|1736274.4.peg.4016

17. Acetyl CoA glycine C acetyltransferase (rxn00274_c0), EC 2.3.1.29
   Acetyl-CoA + Glycine ⇌ CoA + L-2-Amino-acetoacetate  (cytosol_0)
   Genes: fig|1736274.4.peg.2526

18. L-Threonine:NAD+ oxidoreductase (rxn01068_c0), EC 1.1.1.103
   NAD + L-Threonine ⇌ NADH + H+ + L-2-Amino-acetoacetate  (cytosol_0)
   Genes: fig|1736274.4.peg.2525 or fig|1736274.4.peg.2525

19. Aminoacetone:oxygen oxidoreductase(deaminating)(flavin-containing) (rxn01833_c0), EC 1.4.3.21, 1.4.3.4
   H2O + O2 + Aminoacetone → NH3 + H2O2 + 2-Oxopropanal  (cytosol_0)
   Genes: fig|1736274.4.peg.1224

20. ATP:L-homoserine O-phosphotransferase (rxn01300_c0), EC 2.7.1.39
   ATP + L-Homoserine ⇌ ADP + H+ + O-Phospho-L-homoserine  (cytosol_0)
   Genes: fig|1736274.4.peg.763

21. O phospho L homoserine phosphate lyase adding waterL threonine forming (rxn01069_c0), EC 4.2.3.1, 4.2.99.2
   H2O + O-Phospho-L-homoserine → Phosphate + L-Threonine  (cytosol_0)
   Genes: fig|1736274.4.peg.762

22. L threonine ammonia lyase 2 oxobutanoate forming (rxn00737_c0), EC 4.3.1.19
   L-Threonine → NH3 + 2-Oxobutyrate  (cytosol_0)
   Genes: fig|1736274.4.peg.1339 or fig|1736274.4.peg.2376

23. O phospho L serine phosphohydrolase (rxn00420_c0), EC 3.1.3.3
   H2O + phosphoserine → Phosphate + L-Serine  (cytosol_0)
   Genes: fig|1736274.4.peg.93 or fig|1736274.4.peg.2880

24. rxn12191 (rxn12191_c0), EC 1.1.1.-, 1.1.1.1
   NADP + Choline ⇌ NADPH + H+ + Betaine aldehyde  (cytosol_0)
   Genes: fig|1736274.4.peg.2784 or fig|1736274.4.peg.284 or fig|1736274.4.peg.1219 or fig|1736274.4.peg.748 or fig|1736274.4.peg.3893 or fig|1736274.4.peg.3308

25. p-cumic alcohol:NAD+ oxidoreductase (rxn01867_c0), EC 1.2.1.8
   H2O + NAD + Betaine aldehyde → NADH + 2 H+ + BET  (cytosol_0)
   Genes: fig|1736274.4.peg.1760

26. p-Cumic alcohol:NADP+ oxidoreductase (rxn01868_c0), EC 1.2.1.8
   H2O + NADP + Betaine aldehyde → NADPH + 2 H+ + BET  (cytosol_0)
   Genes: fig|1736274.4.peg.1760

27. choline dehydrogenase (rxn10770_c0), EC 1.1.1.1
   NAD + Choline ⇌ NADH + H+ + Betaine aldehyde  (cytosol_0)
   Genes: (fig|1736274.4.peg.1761 or fig|1736274.4.peg.1214) or (fig|1736274.4.peg.284 or fig|1736274.4.peg.2784 or fig|1736274.4.peg.3308 or fig|1736274.4.peg.3893 or fig|1736274.4.peg.748 or fig|1736274.4.peg.1219)

28. L cystathionine cysteine lyase deaminating 2 oxobutanoate forming (rxn00742_c0), EC 4.4.1.1
   H2O + Cystathionine → NH3 + L-Cysteine + 2-Oxobutyrate  (cytosol_0)
   Genes: fig|1736274.4.peg.312

29. 3-Phosphoserine:2-oxoglutarate aminotransferase (rxn02914_c0), EC 2.6.1.52
   2-Oxoglutarate + phosphoserine ⇌ L-Glutamate + 3-Phosphonooxypyruvate  (cytosol_0)
   Genes: fig|1736274.4.peg.1508

30. 3-Phospho-D-glycerate:NAD+ 2-oxidoreductase (rxn01101_c0), EC 1.1.1.95
   NAD + 3-Phosphoglycerate ⇌ NADH + H+ + 3-Phosphonooxypyruvate  (cytosol_0)
   Genes: fig|1736274.4.peg.3422 or fig|1736274.4.peg.946 or fig|1736274.4.peg.3274 or fig|1736274.4.peg.273 or fig|1736274.4.peg.866 or fig|1736274.4.peg.1210 or fig|1736274.4.peg.3690 or fig|1736274.4.peg.3285

31. ATP:(R)-glycerate 3-phosphotransferase (rxn01102_c0), EC 2.7.1.31
   ATP + Glycerate ⇌ ADP + H+ + 3-Phosphoglycerate  (cytosol_0)
   Genes: fig|1736274.4.peg.3421 or fig|1736274.4.peg.1106

32. D-Glycerate-3-phosphate phosphohydrolase (rxn01099_c0), EC 3.1.3.38
   H2O + 3-Phosphoglycerate ⇌ Phosphate + Glycerate  (cytosol_0)
   Genes: fig|1736274.4.peg.4159